One subsystem of AGORA2 Bacillus cereus IS075, a genome-scale metabolic model of Bacillus cereus IS075, version 2.01: 201 reactions and 86 genes (part 1 of 2).

reaction | equation | compartment | EC | gene rule | PMID
14-methyl-hexa-decanoyl-ACP[acyl-carrier-protein] transferase | 14-methyl-hexa-decanoyl-ACP + Coenzyme A ⇌ acyl carrier protein + fa12coa,Anteiso-C17:0 CoA Anteisoheptadecanoyl-CoA | cytosol | 2.3.1.180 | IAU_RS24090 or IAU_RS22270 or WP_000516951.1 | -
2-methylbutanoyl-CoA[acyl-carrier-protein] transferase | 2-methylbutanoyl-CoA(4-) + acyl carrier protein ⇌ 2-methylbutanoyl-ACP,2-methylbutyryl-ACP + Coenzyme A | cytosol | 2.3.1.180 | WP_000516951.1 or IAU_RS22270 or IAU_RS24090 | -
12-methyl-tetra-decanoyl-ACP[acyl-carrier-protein] transferase | 12-methyl-tetra-decanoyl-ACP + Coenzyme A ⇌ acyl carrier protein + fa4coa,Anteiso-C15:0 CoA Anteisopentadecanoyl-CoA | cytosol | 2.3.1.180 | IAU_RS22270 or IAU_RS24090 or WP_000516951.1 | -
2-methylpropionyl-CoA[acyl-carrier-protein] transferase | acyl carrier protein + isobutyryl-CoA(4-) ⇌ 2-methylpropionyl-ACP,isobutyryl-ACP + Coenzyme A | cytosol | 2.3.1.180 | WP_000516951.1 or IAU_RS24090 or IAU_RS22270 | -
14-methyl-pentadecanoyl-ACP[acyl-carrier-protein] transferase | 14-methyl-pentadecanoyl-ACP + Coenzyme A ⇌ acyl carrier protein + fa6coa,Iso-C16:0 CoA Isohexadecanoyl-CoA | cytosol | 2.3.1.180 | WP_000516951.1 or IAU_RS22270 or IAU_RS24090 | -
15-methyl-hexa-decanoyl-ACP[acyl-carrier-protein] transferase | 15-methyl-hexa-decanoyl-ACP + Coenzyme A ⇌ acyl carrier protein + fa11coa, Iso-C17:0 CoA Isoheptadecanoyl-CoA | cytosol | 2.3.1.180 | WP_000516951.1 or IAU_RS24090 or IAU_RS22270 | -
13-methyl-tetra-decanoyl-ACP[acyl-carrier-protein] transferase | 13-methyl-tetra-decanoyl-ACP + Coenzyme A ⇌ acyl carrier protein + fa3coa,Iso-C15:0 CoA Isopentadecanoyl-CoA | cytosol | 2.3.1.180 | WP_000516951.1 or IAU_RS22270 or IAU_RS24090 | -
12-methyl-tridecanoyl-ACP[acyl-carrier-protein] transferase | 12-methyl-tridecanoyl-ACP + Coenzyme A ⇌ acyl carrier protein + fa1coa,Iso-C14:0 CoA Isotetradecanoyl-CoA | cytosol | 2.3.1.180 | IAU_RS24090 or IAU_RS22270 or WP_000516951.1 | -
3-methylbutanoyl-CoA[acyl-carrier-protein] transferase | acyl carrier protein + Isovaleryl-CoA ⇌ 3-methylbutanoyl-ACP,isovaleryl-ACP + Coenzyme A | cytosol | 2.3.1.180 | WP_000516951.1 or IAU_RS24090 or IAU_RS22270 | -
hexadecanoyl-ACP[acyl-carrier-protein] transferase | Coenzyme A + Palmitoyl-ACP (n-C16:0ACP) ⇌ acyl carrier protein + Palmitoyl-CoA (n-C16:0CoA) | cytosol | 2.3.1.180 | IAU_RS22270 or IAU_RS24090 or WP_000516951.1 | -
stearyl-ACP[acyl-carrier-protein] transferase | Coenzyme A + Octadecanoyl-ACP (n-C18:0ACP) ⇌ acyl carrier protein + Stearoyl-CoA (n-C18:0CoA) | cytosol | 2.3.1.180 | WP_000516951.1 or IAU_RS24090 or IAU_RS22270 | -
tetradecanoyl-ACP[acyl-carrier-protein] transferase | Coenzyme A + Myristoyl-ACP (n-C14:0ACP) ⇌ acyl carrier protein + Tetradecanoyl-CoA (n-C14:0CoA) | cytosol | 2.3.1.180 | IAU_RS24090 or IAU_RS22270 or WP_000516951.1 | -
myristoyl-1-acylglycerol-3-phosphate O-acyltransferase | 1-tetradecanoyl-sn-glycerol 3-phosphate + Tetradecanoyl-CoA (n-C14:0CoA) → Coenzyme A + 1,2-ditetradecanoyl-sn-glycerol 3-phosphate | cytosol | 2.3.1.51 | WP_000277774.1 or IAU_RS26850 or WP_000616589.1 or IAU_RS05280 | -
CDP-diacylglycerol synthetase (n-C14:0) | CTP + proton + 1,2-ditetradecanoyl-sn-glycerol 3-phosphate → CDP-1,2-ditetradecanoylglycerol + Diphosphate | cytosol | 2.7.7.41 | WP_000813584.1 or IAU_RS22120 | -
Phosphatidylglycerol synthase (n-C14:0) | CDP-1,2-ditetradecanoylglycerol + Glycerol 3-phosphate → CMP + proton + Phosphatidylglycerophosphate (ditetradecanoyl, n-C14:0) | cytosol | 2.7.8.5 | WP_001052963.1 or IAU_RS21920 | -
phosphatidylglycerol phosphate phosphatase (n-C14:0) | Water + Phosphatidylglycerophosphate (ditetradecanoyl, n-C14:0) → Phosphatidylglycerol (ditetradecanoyl, n-C14:0) + hydrogenphosphate | cytosol | 3.1.3.27 | WP_000665103.1 or (IAU_RS16175 or IAU_RS04905 or IAU_RS09670 or WP_000868576.1) | -
myristoyl-cardiolipin synthase | 2 Phosphatidylglycerol (ditetradecanoyl, n-C14:0) ⇌ cardiolipin (tetratetradecanoyl, n-C14:0) + Glycerol | cytosol | 2.7.8.- | IAU_RS26115 or IAU_RS23020 or IAU_RS17650 or IAU_RS10130 or IAU_RS07420 or IAU_RS06255 | -
palmitoyl-cardiolipin synthase | 2 Phosphatidylglycerol (dihexadecanoyl, n-C16:0) ⇌ cardiolipin (tetrahexadecanoyl, n-C16:0) + Glycerol | cytosol | 2.7.8.- | IAU_RS23020 or IAU_RS26115 or IAU_RS06255 or IAU_RS07420 or IAU_RS10130 or IAU_RS17650 | -
stearoyl-cardiolipin synthase | 2 Phosphatidylglycerol (dioctadecanoyl, n-C18:0) ⇌ cardiolipin (tetraoctadecanoyl, n-C18:0) + Glycerol | cytosol | 2.7.8.- | IAU_RS23020 or IAU_RS26115 or IAU_RS06255 or IAU_RS07420 or IAU_RS10130 or IAU_RS17650 | -
anteisopentadecanoyl-cardiolipin synthase | 2 Phosphatidylglycerol (12-methyl-tetradecanoyl, anteiso-C15) ⇌ cardiolipin (12-methyl-tetradecanoyl, anteiso-C15) + Glycerol | cytosol | 2.7.8.- | IAU_RS07420 or IAU_RS06255 or IAU_RS17650 or IAU_RS10130 or IAU_RS23020 or IAU_RS26115 | -
anteisoheptadecanoyl-cardiolipin synthase | 2 Phosphatidylglycerol (14-methyl-hexadecanoyl, anteiso-C17) ⇌ cardiolipin (14-methyl-hexadecanoyl, anteiso-C17) + Glycerol | cytosol | 2.7.8.- | IAU_RS26115 or IAU_RS23020 or IAU_RS17650 or IAU_RS10130 or IAU_RS07420 or IAU_RS06255 | -
isotetradecanoyl-cardiolipin synthase | 2 Phosphatidylglycerol (12-methyltridecanoyl, iso-C14) ⇌ cardiolipin (12-methyl-tridecanoyl, iso-C14) + Glycerol | cytosol | 2.7.8.- | IAU_RS26115 or IAU_RS23020 or IAU_RS17650 or IAU_RS10130 or IAU_RS07420 or IAU_RS06255 | -
isopentadecanoyl-cardiolipin synthase | 2 Phosphatidylglycerol (13-methyltetradecanoyl, iso-C15) ⇌ cardiolipin (13-methyl-tetradecanoyl, iso-C15) + Glycerol | cytosol | 2.7.8.- | IAU_RS23020 or IAU_RS26115 or IAU_RS06255 or IAU_RS07420 or IAU_RS10130 or IAU_RS17650 | -
isohexadecanoyl-cardiolipin synthase | 2 Phosphatidylglycerol (14-methylpentadecanoyl, iso-C16) ⇌ cardiolipin (14-methyl-pentadecanoyl, iso-C16) + Glycerol | cytosol | 2.7.8.- | IAU_RS10130 or IAU_RS17650 or IAU_RS06255 or IAU_RS07420 or IAU_RS26115 or IAU_RS23020 | -
isoheptadecanoyl-cardiolipin synthase | 2 Phosphatidylglycerol (15-methyl-hexadecanoyl, iso-C17) ⇌ cardiolipin (15-methyl-hexadecanoyl, iso-C17) + Glycerol | cytosol | 2.7.8.- | IAU_RS10130 or IAU_RS17650 or IAU_RS06255 or IAU_RS07420 or IAU_RS26115 or IAU_RS23020 | -
Glycerol Kinase | ATP + Glycerol → ADP + Glycerol 3-phosphate + proton | cytosol | 2.7.1.30 | WP_000759995.1 or IAU_RS10910 | -
glycerol-3-phosphate acyltransferase (C12:0) | Dodecanoyl-ACP (n-C12:0ACP) + Glycerol 3-phosphate → 1-acyl-sn-glycerol 3-phosphate(2-) + acyl carrier protein | cytosol | 2.3.1.15 | (WP_000258965.1 or WP_000610862.1) or (IAU_RS20940 and IAU_RS22275) | -
1-tetradecanoyl-sn-glycerol 3-phosphate O-acyltransferase (n-C12:0) | 1-acyl-sn-glycerol 3-phosphate(2-) + Dodecanoyl-ACP (n-C12:0ACP) → acyl carrier protein + 1,2-didodecanoyl-sn-glycerol 3-phosphate | cytosol | 2.3.1.51 | WP_000277774.1 or IAU_RS26850 or WP_000616589.1 or IAU_RS05280 | -
CDP-diacylglycerol synthetase (n-C12:0) | CTP + proton + 1,2-didodecanoyl-sn-glycerol 3-phosphate → CDP-1,2-didodecanoylglycerol + Diphosphate | cytosol | 2.7.7.41 | IAU_RS22120 or WP_000813584.1 | -
Phosphatidylglycerol synthase (n-C12:0) | CDP-1,2-didodecanoylglycerol + Glycerol 3-phosphate → CMP + proton + Phosphatidylglycerophosphate (didodecanoyl, n-C12:0) | cytosol | 2.7.8.5 | WP_001052963.1 or IAU_RS21920 | -
phosphatidylglycerol phosphate phosphatase (n-C14:0) | Water + Phosphatidylglycerophosphate (didodecanoyl, n-C12:0) → Phosphatidylglycerol (didodecanoyl, n-C12:0) + hydrogenphosphate | cytosol | 3.1.3.27 | WP_000665103.1 or (IAU_RS09670 or WP_000868576.1 or IAU_RS04905 or IAU_RS16175) | -
Phosphatidylserine syntase (n-C12:0) | CDP-1,2-didodecanoylglycerol + L-serine → CMP + proton + phosphatidylserine (didodecanoyl, n-C12:0) | cytosol | 2.7.8.8 | WP_012580664.1 or IAU_RS11220 or WP_000285422.1 or IAU_RS09025 | -
Phosphatidylserine decarboxylase (n-C12:0) | proton + phosphatidylserine (didodecanoyl, n-C12:0) → Carbon dioxide + phosphatidylethanolamine (didodecanoyl, n-C12:0) | cytosol | 4.1.1.65 | IAU_RS14100 | -
Lysophospholipase L1 (2-acylglycerophosphotidate, n-C12:0) | 1-acyl-sn-glycerol 3-phosphate(2-) + Water → laurate + Glycerol 3-phosphate + proton | cytosol | 3.1.1.5 | IAU_RS07125 or IAU_RS16165 | -
glycerol-3-phosphate acyltransferase (C14:0) | Glycerol 3-phosphate + Myristoyl-ACP (n-C14:0ACP) → 1-tetradecanoyl-sn-glycerol 3-phosphate + acyl carrier protein | cytosol | 2.3.1.15 | (WP_000258965.1 or WP_000610862.1) or (IAU_RS20940 and IAU_RS22275) | -
1-tetradecanoyl-sn-glycerol 3-phosphate O-acyltransferase (n-C14:0) | 1-tetradecanoyl-sn-glycerol 3-phosphate + Myristoyl-ACP (n-C14:0ACP) → acyl carrier protein + 1,2-ditetradecanoyl-sn-glycerol 3-phosphate | cytosol | 2.3.1.51 | WP_000616589.1 or IAU_RS05280 or WP_000277774.1 or IAU_RS26850 | -
Lysophospholipase L1 (2-acylglycerophosphotidate, n-C14:0) | 1-tetradecanoyl-sn-glycerol 3-phosphate + Water → Glycerol 3-phosphate + proton + tetradecanoate (n-C14:0) | cytosol | 3.1.1.5 | IAU_RS16165 or IAU_RS07125 | -
glycerol-3-phosphate acyltransferase (C14:1) | Glycerol 3-phosphate + cis-tetradec-7-enoyl-[acyl-carrier protein] (n-C14:1) → 1-tetradec-7-enoyl-sn-glycerol 3-phosphate + acyl carrier protein | cytosol | 2.3.1.15 | (WP_000258965.1 or WP_000610862.1) or (IAU_RS20940 and IAU_RS22275) | -
1-tetradec-7-enoyl-sn-glycerol 3-phosphate O-acyltransferase (n-C14:1) | 1-tetradec-7-enoyl-sn-glycerol 3-phosphate + cis-tetradec-7-enoyl-[acyl-carrier protein] (n-C14:1) → acyl carrier protein + 1,2-ditetradec-7-enoyl-sn-glycerol 3-phosphate | cytosol | 2.3.1.51 | IAU_RS05280 or WP_000616589.1 or IAU_RS26850 or WP_000277774.1 | -
CDP-diacylglycerol synthetase (n-C14:1) | CTP + proton + 1,2-ditetradec-7-enoyl-sn-glycerol 3-phosphate → CDP-1,2-ditetradec-7-enoylglycerol + Diphosphate | cytosol | 2.7.7.41 | WP_000813584.1 or IAU_RS22120 | -
Phosphatidylglycerol synthase (n-C14:1) | CDP-1,2-ditetradec-7-enoylglycerol + Glycerol 3-phosphate → CMP + proton + Phosphatidylglycerophosphate (ditetradec-7-enoyl, n-C14:1) | cytosol | 2.7.8.5 | WP_001052963.1 or IAU_RS21920 | -
phosphatidylglycerol phosphate phosphatase (n-C14:1) | Water + Phosphatidylglycerophosphate (ditetradec-7-enoyl, n-C14:1) → Phosphatidylglycerol (ditetradec-7-enoyl, n-C14:1) + hydrogenphosphate | cytosol | 3.1.3.27 | WP_000665103.1 or (IAU_RS04905 or IAU_RS16175 or WP_000868576.1 or IAU_RS09670) | -
Phosphatidylserine syntase (n-C14:1) | CDP-1,2-ditetradec-7-enoylglycerol + L-serine → CMP + proton + phosphatidylserine (ditetradec-7-enoyl, n-C14:1) | cytosol | 2.7.8.8 | WP_012580664.1 or IAU_RS09025 or IAU_RS11220 or WP_000285422.1 | -
Phosphatidylserine decarboxylase (n-C14:1) | proton + phosphatidylserine (ditetradec-7-enoyl, n-C14:1) → Carbon dioxide + phosphatidylethanolamine (ditetradec-7-enoyl, n-C14:1) | cytosol | 4.1.1.65 | IAU_RS14100 | -
Lysophospholipase L1 (2-acylglycerophosphotidate, n-C14:1) | 1-tetradec-7-enoyl-sn-glycerol 3-phosphate + Water → Glycerol 3-phosphate + proton + tetradecenoate (n-C14:1) | cytosol | 3.1.1.5 | IAU_RS07125 or IAU_RS16165 | -
glycerol-3-phosphate acyltransferase (C16:0) | Glycerol 3-phosphate + Palmitoyl-ACP (n-C16:0ACP) → 1-hexadecanoyl-sn-glycerol 3-phosphate + acyl carrier protein | cytosol | 2.3.1.15 | (WP_000258965.1 or WP_000610862.1) or (IAU_RS22275 and IAU_RS20940) | -
palmitoyl-1-acylglycerol-3-phosphate O-acyltransferase | 1-hexadecanoyl-sn-glycerol 3-phosphate + Palmitoyl-CoA (n-C16:0CoA) → Coenzyme A + 1,2-dihexadecanoyl-sn-glycerol 3-phosphate | cytosol | 2.3.1.51 | IAU_RS26850 or WP_000277774.1 or IAU_RS05280 or WP_000616589.1 | -
CDP-diacylglycerol synthetase (n-C16:0) | CTP + proton + 1,2-dihexadecanoyl-sn-glycerol 3-phosphate → CDP-1,2-dihexadecanoylglycerol + Diphosphate | cytosol | 2.7.7.41 | IAU_RS22120 or WP_000813584.1 | -
Phosphatidylglycerol synthase (n-C16:0) | CDP-1,2-dihexadecanoylglycerol + Glycerol 3-phosphate → CMP + proton + Phosphatidylglycerophosphate (dihexadecanoyl, n-C16:0) | cytosol | 2.7.8.5 | IAU_RS21920 or WP_001052963.1 | -
phosphatidylglycerol phosphate phosphatase (n-C16:0) | Water + Phosphatidylglycerophosphate (dihexadecanoyl, n-C16:0) → Phosphatidylglycerol (dihexadecanoyl, n-C16:0) + hydrogenphosphate | cytosol | 3.1.3.27 | WP_000665103.1 or (WP_000868576.1 or IAU_RS09670 or IAU_RS04905 or IAU_RS16175) | -
Phosphatidylserine syntase (n-C16:0) | CDP-1,2-dihexadecanoylglycerol + L-serine → CMP + proton + phosphatidylserine (dihexadecanoyl, n-C16:0) | cytosol | 2.7.8.8 | IAU_RS09025 or WP_000285422.1 or IAU_RS11220 or WP_012580664.1 | -
Phosphatidylserine decarboxylase (n-C16:0) | proton + phosphatidylserine (dihexadecanoyl, n-C16:0) → Carbon dioxide + phosphatidylethanolamine (dihexadecanoyl, n-C16:0) | cytosol | 4.1.1.65 | IAU_RS14100 | -
1-hexadecanoyl-sn-glycerol 3-phosphate O-acyltransferase (n-C16:0) | 1-hexadecanoyl-sn-glycerol 3-phosphate + Palmitoyl-ACP (n-C16:0ACP) → acyl carrier protein + 1,2-dihexadecanoyl-sn-glycerol 3-phosphate | cytosol | 2.3.1.51 | IAU_RS05280 or WP_000616589.1 or IAU_RS26850 or WP_000277774.1 | -
Lysophospholipase L1 (2-acylglycerophosphotidate, n-C16:0) | 1-hexadecanoyl-sn-glycerol 3-phosphate + Water → Glycerol 3-phosphate + proton + Hexadecanoate (n-C16:0) | cytosol | 3.1.1.5 | IAU_RS07125 or IAU_RS16165 | -
glycerol-3-phosphate acyltransferase (C16:1) | Glycerol 3-phosphate + cis-hexadec-9-enoyl-[acyl-carrier protein] (n-C16:1) → 1-hexadec-9-enoyl-sn-glycerol 3-phosphate + acyl carrier protein | cytosol | 2.3.1.15 | (WP_000610862.1 or WP_000258965.1) or (IAU_RS22275 and IAU_RS20940) | -
1-hexadec-7-enoyl-sn-glycerol 3-phosphate O-acyltransferase (n-C16:1) | 1-hexadec-9-enoyl-sn-glycerol 3-phosphate + cis-hexadec-9-enoyl-[acyl-carrier protein] (n-C16:1) → acyl carrier protein + 1,2-dihexadec-9-enoyl-sn-glycerol 3-phosphate | cytosol | 2.3.1.51 | IAU_RS26850 or WP_000277774.1 or IAU_RS05280 or WP_000616589.1 | -
CDP-diacylglycerol synthetase (n-C16:1) | CTP + proton + 1,2-dihexadec-9-enoyl-sn-glycerol 3-phosphate → CDP-1,2-dihexadec-9-enoylglycerol + Diphosphate | cytosol | 2.7.7.41 | WP_000813584.1 or IAU_RS22120 | -
Phosphatidylglycerol synthase (n-C16:1) | CDP-1,2-dihexadec-9-enoylglycerol + Glycerol 3-phosphate → CMP + proton + Phosphatidylglycerophosphate (dihexadec-9-enoyl, n-C16:1) | cytosol | 2.7.8.5 | WP_001052963.1 or IAU_RS21920 | -
phosphatidylglycerol phosphate phosphatase (n-C16:1) | Water + Phosphatidylglycerophosphate (dihexadec-9-enoyl, n-C16:1) → Phosphatidylglycerol (dihexadec-9-enoyl, n-C16:1) + hydrogenphosphate | cytosol | 3.1.3.27 | WP_000665103.1 or (IAU_RS09670 or WP_000868576.1 or IAU_RS16175 or IAU_RS04905) | -
Phosphatidylserine syntase (n-C16:1) | CDP-1,2-dihexadec-9-enoylglycerol + L-serine → CMP + proton + phosphatidylserine (dihexadec-9-enoyl, n-C16:1) | cytosol | 2.7.8.8 | WP_012580664.1 or IAU_RS09025 or WP_000285422.1 or IAU_RS11220 | -
Phosphatidylserine decarboxylase (n-C16:1) | proton + phosphatidylserine (dihexadec-9-enoyl, n-C16:1) → Carbon dioxide + phosphatidylethanolamine (dihexadec-9enoyl, n-C16:1) | cytosol | 4.1.1.65 | IAU_RS14100 | -
Lysophospholipase L1 (2-acylglycerophosphotidate, n-C16:1) | 1-hexadec-9-enoyl-sn-glycerol 3-phosphate + Water → Glycerol 3-phosphate + proton + Hexadecenoate (n-C16:1) | cytosol | 3.1.1.5 | IAU_RS07125 or IAU_RS16165 | -
glycerol-3-phosphate acyltransferase (C18:0) | Glycerol 3-phosphate + Octadecanoyl-ACP (n-C18:0ACP) → 1-octadecanoyl-sn-glycerol 3-phosphate + acyl carrier protein | cytosol | 2.3.1.15 | (WP_000258965.1 or WP_000610862.1) or (IAU_RS22275 and IAU_RS20940) | -
stearoyl-1-acylglycerol-3-phosphate O-acyltransferase | 1-octadecanoyl-sn-glycerol 3-phosphate + Stearoyl-CoA (n-C18:0CoA) → Coenzyme A + 1,2-dioctadecanoyl-sn-glycerol 3-phosphate | cytosol | 2.3.1.51 | WP_000277774.1 or IAU_RS26850 or WP_000616589.1 or IAU_RS05280 | -
CDP-diacylglycerol synthetase (n-C18:0) | CTP + proton + 1,2-dioctadecanoyl-sn-glycerol 3-phosphate → CDP-1,2-dioctadecanoylglycerol + Diphosphate | cytosol | 2.7.7.41 | WP_000813584.1 or IAU_RS22120 | -
Phosphatidylglycerol synthase (n-C18:0) | CDP-1,2-dioctadecanoylglycerol + Glycerol 3-phosphate → CMP + proton + Phosphatidylglycerophosphate (dioctadecanoyl, n-C18:0) | cytosol | 2.7.8.5 | WP_001052963.1 or IAU_RS21920 | -
phosphatidylglycerol phosphate phosphatase (n-C18:0) | Water + Phosphatidylglycerophosphate (dioctadecanoyl, n-C18:0) → Phosphatidylglycerol (dioctadecanoyl, n-C18:0) + hydrogenphosphate | cytosol | 3.1.3.27 | WP_000665103.1 or (WP_000868576.1 or IAU_RS09670 or IAU_RS16175 or IAU_RS04905) | -
Phosphatidylserine syntase (n-C18:0) | CDP-1,2-dioctadecanoylglycerol + L-serine → CMP + proton + phosphatidylserine (dioctadecanoyl, n-C18:0) | cytosol | 2.7.8.8 | WP_012580664.1 or IAU_RS09025 or IAU_RS11220 or WP_000285422.1 | -
Phosphatidylserine decarboxylase (n-C18:0) | proton + phosphatidylserine (dioctadecanoyl, n-C18:0) → Carbon dioxide + phosphatidylethanolamine (dioctadecanoyl, n-C18:0) | cytosol | 4.1.1.65 | IAU_RS14100 | -
Phosphatidate phosphatase (n-C18:0) | Water + 1,2-dioctadecanoyl-sn-glycerol 3-phosphate → 1,2-Diacyl-sn-glycerol (dioctadecanoyl, n-C18:0) + hydrogenphosphate | cytosol | 3.1.3.4 | - | -
diacylglycerol kinase (n-C18:0) | 1,2-Diacyl-sn-glycerol (dioctadecanoyl, n-C18:0) + ATP → ADP + proton + 1,2-dioctadecanoyl-sn-glycerol 3-phosphate | cytosol | 2.7.1.107 | WP_000715482.1 or IAU_RS13915 or WP_000977677.1 or WP_000085794.1 | -
1-octadecanoyl-sn-glycerol 3-phosphate O-acyltransferase (n-C18:0) | 1-octadecanoyl-sn-glycerol 3-phosphate + Octadecanoyl-ACP (n-C18:0ACP) → acyl carrier protein + 1,2-dioctadecanoyl-sn-glycerol 3-phosphate | cytosol | 2.3.1.51 | WP_000616589.1 or IAU_RS05280 or WP_000277774.1 or IAU_RS26850 | -
Lysophospholipase L1 (2-acylglycerophosphotidate, n-C18:0) | 1-octadecanoyl-sn-glycerol 3-phosphate + Water → Glycerol 3-phosphate + proton + octadecanoate (n-C18:0) | cytosol | 3.1.1.5 | IAU_RS16165 or IAU_RS07125 | -
glycerol-3-phosphate acyltransferase (C18:1) | Glycerol 3-phosphate + cis-octadec-11-enoyl-[acyl-carrier protein] (n-C18:1) → 1-octadec-11-enoyl-sn-glycerol 3-phosphate + acyl carrier protein | cytosol | 2.3.1.15 | (WP_000610862.1 or WP_000258965.1) or (IAU_RS20940 and IAU_RS22275) | -
1-octadec-7-enoyl-sn-glycerol 3-phosphate O-acyltransferase (n-C18:1) | 1-octadec-11-enoyl-sn-glycerol 3-phosphate + cis-octadec-11-enoyl-[acyl-carrier protein] (n-C18:1) → acyl carrier protein + 1,2-dioctadec-11-enoyl-sn-glycerol 3-phosphate | cytosol | 2.3.1.51 | WP_000277774.1 or IAU_RS26850 or WP_000616589.1 or IAU_RS05280 | -
CDP-diacylglycerol synthetase (n-C18:1) | CTP + proton + 1,2-dioctadec-11-enoyl-sn-glycerol 3-phosphate → CDP-1,2-dioctadec-11-enoylglycerol + Diphosphate | cytosol | 2.7.7.41 | WP_000813584.1 or IAU_RS22120 | -
Phosphatidylglycerol synthase (n-C18:1) | CDP-1,2-dioctadec-11-enoylglycerol + Glycerol 3-phosphate → CMP + proton + Phosphatidylglycerophosphate (dioctadec-11-enoyl, n-C18:1) | cytosol | 2.7.8.5 | IAU_RS21920 or WP_001052963.1 | -
phosphatidylglycerol phosphate phosphatase (n-C18:1) | Water + Phosphatidylglycerophosphate (dioctadec-11-enoyl, n-C18:1) → Phosphatidylglycerol (dioctadec-11-enoyl, n-C18:1) + hydrogenphosphate | cytosol | 3.1.3.27 | WP_000665103.1 or (IAU_RS16175 or IAU_RS04905 or IAU_RS09670 or WP_000868576.1) | -
Phosphatidylserine syntase (n-C18:1) | CDP-1,2-dioctadec-11-enoylglycerol + L-serine → CMP + proton + phosphatidylserine (dioctadec-11-enoyl, n-C18:1) | cytosol | 2.7.8.8 | WP_012580664.1 or IAU_RS09025 or IAU_RS11220 or WP_000285422.1 | -
Phosphatidylserine decarboxylase (n-C18:1) | proton + phosphatidylserine (dioctadec-11-enoyl, n-C18:1) → Carbon dioxide + phosphatidylethanolamine (dioctadec-11-enoyl, n-C18:1) | cytosol | 4.1.1.65 | IAU_RS14100 | -
Lysophospholipase L1 (2-acylglycerophosphotidate, n-C18:1) | 1-octadec-11-enoyl-sn-glycerol 3-phosphate + Water → Glycerol 3-phosphate + proton + octadecenoate (n-C18:1) | cytosol | 3.1.1.5 | IAU_RS07125 or IAU_RS16165 | -
anteisopentadecanoyl-glycerol-3-phosphate O-acyltransferase | fa4coa,Anteiso-C15:0 CoA Anteisopentadecanoyl-CoA + Glycerol 3-phosphate + proton → 1-anteisopentadecanoyl-sn-glycerol 3-phosphate (12-methyl-tetradecanoyl, anteiso-C15) + Coenzyme A | cytosol | 2.3.1.15 | (WP_000610862.1 or WP_000258965.1) or (IAU_RS22275 and IAU_RS20940) | -
anteisopentadecanoyl-1-acylglycerol-3-phosphate O-acyltransferase | 1-anteisopentadecanoyl-sn-glycerol 3-phosphate (12-methyl-tetradecanoyl, anteiso-C15) + fa4coa,Anteiso-C15:0 CoA Anteisopentadecanoyl-CoA → Coenzyme A + proton + 1,2-dianteisopentadecanoyl-sn-glycerol 3-phosphate (12-methyl-tetradecanoyl, anteiso-C15) | cytosol | 2.3.1.51 | WP_000277774.1 or IAU_RS26850 or WP_000616589.1 or IAU_RS05280 | -
anteisopentadecanoyl-phosphatidate cytidylyltransferase | CTP + proton + 1,2-dianteisopentadecanoyl-sn-glycerol 3-phosphate (12-methyl-tetradecanoyl, anteiso-C15) → CDP-1,2-dianteisopentadecanoylglycerol (12-methyl-tetradecanoyl, anteiso-C15) + Diphosphate | cytosol | 2.7.7.41 | WP_000813584.1 or IAU_RS22120 | -
anteisopentadecanoyl-CDPdiacylglycerolsn-glycerol-3-phosphate 3-phosphatidyltransferase | CDP-1,2-dianteisopentadecanoylglycerol (12-methyl-tetradecanoyl, anteiso-C15) + Glycerol 3-phosphate → CMP + proton + Phosphatidylglycerophosphate (12-methyl-tetradecanoyl, anteiso-C15) | cytosol | 2.7.8.5 | IAU_RS21920 or WP_001052963.1 | -
anteisopentadecanoyl-Phosphatidylglycerophosphate phosphohydrolase | Water + Phosphatidylglycerophosphate (12-methyl-tetradecanoyl, anteiso-C15) → Phosphatidylglycerol (12-methyl-tetradecanoyl, anteiso-C15) + hydrogenphosphate | cytosol | 3.1.3.27 | WP_000665103.1 or (IAU_RS09670 or WP_000868576.1 or IAU_RS04905 or IAU_RS16175) | -
anteisopentadecanoyl-CDPdiacylglycerol-serine O-phosphatidyltransferase | CDP-1,2-dianteisopentadecanoylglycerol (12-methyl-tetradecanoyl, anteiso-C15) + L-serine → CMP + proton + Phosphatidylserine (12-methyl-tetradecanoyl, anteiso-C15) | cytosol | 2.7.8.8 | WP_012580664.1 or IAU_RS09025 or WP_000285422.1 or IAU_RS11220 | -
anteisopentadecanoyl-phosphatidylserine decarboxylase | proton + Phosphatidylserine (12-methyl-tetradecanoyl, anteiso-C15) → Carbon dioxide + Phosphatidylethanolamine (12-methyl-tetradecanoyl, anteiso-C15) | cytosol | 4.1.1.65 | IAU_RS14100 | -
anteisoheptadecanoyl-glycerol-3-phosphate O-acyltransferase | fa12coa,Anteiso-C17:0 CoA Anteisoheptadecanoyl-CoA + Glycerol 3-phosphate → 1-anteisoheptadecanoyl-sn-glycerol 3-phosphate (14-methyl-hexadecanoyl, anteiso-C17) + Coenzyme A | cytosol | 2.3.1.15 | (WP_000610862.1 or WP_000258965.1) or (IAU_RS22275 and IAU_RS20940) | -
anteisoheptadecanoyl-1-acylglycerol-3-phosphate O-acyltransferase | 1-anteisoheptadecanoyl-sn-glycerol 3-phosphate (14-methyl-hexadecanoyl, anteiso-C17) + fa12coa,Anteiso-C17:0 CoA Anteisoheptadecanoyl-CoA → Coenzyme A + 1,2-dianteisoheptadecanoyl-sn-glycerol 3-phosphate (14-methyl-hexadecanoyl, anteiso-C17) | cytosol | 2.3.1.51 | IAU_RS26850 or WP_000277774.1 or IAU_RS05280 or WP_000616589.1 | -
anteisoheptadecanoyl-phosphatidate cytidylyltransferase | CTP + proton + 1,2-dianteisoheptadecanoyl-sn-glycerol 3-phosphate (14-methyl-hexadecanoyl, anteiso-C17) → CDP-1,2-dianteisoheptadecanoylglycerol (14-methyl-hexadecanoyl, anteiso-C17) + Diphosphate | cytosol | 2.7.7.41 | IAU_RS22120 or WP_000813584.1 | -
anteisoheptadecanoyl-CDPdiacylglycerolsn-glycerol-3-phosphate 3-phosphatidyltransferase | CDP-1,2-dianteisoheptadecanoylglycerol (14-methyl-hexadecanoyl, anteiso-C17) + Glycerol 3-phosphate → CMP + proton + Phosphatidylglycerophosphate (14-methyl-hexadecanoyl, anteiso-C17) | cytosol | 2.7.8.5 | WP_001052963.1 or IAU_RS21920 | -
anteisoheptadecanoyl-Phosphatidylglycerophosphate phosphohydrolase | Water + Phosphatidylglycerophosphate (14-methyl-hexadecanoyl, anteiso-C17) → Phosphatidylglycerol (14-methyl-hexadecanoyl, anteiso-C17) + hydrogenphosphate | cytosol | 3.1.3.27 | WP_000665103.1 or (WP_000868576.1 or IAU_RS09670 or IAU_RS16175 or IAU_RS04905) | -
anteisoheptadecanoyl-CDPdiacylglycerol-serine O-phosphatidyltransferase | CDP-1,2-dianteisoheptadecanoylglycerol (14-methyl-hexadecanoyl, anteiso-C17) + L-serine → CMP + proton + Phosphatidylserine (14-methyl-hexadecanoyl, anteiso-C17) | cytosol | 2.7.8.8 | IAU_RS09025 or WP_000285422.1 or IAU_RS11220 or WP_012580664.1 | -
anteisoheptadecanoyl-phosphatidylserine decarboxylase | proton + Phosphatidylserine (14-methyl-hexadecanoyl, anteiso-C17) → Carbon dioxide + Phosphatidylethanolamine (14-methyl-hexadecanoyl, anteiso-C17) | cytosol | 4.1.1.65 | IAU_RS14100 | -
anteisoheptadecanoyl-phosphatidic acid phosphatase | Water + 1,2-dianteisoheptadecanoyl-sn-glycerol 3-phosphate (14-methyl-hexadecanoyl, anteiso-C17) → 1,2-Dianteisoheptadecanoyl-sn-glycerol + hydrogenphosphate | cytosol | 3.1.3.4 | - | -
anteisoheptadecanoyl-UDP-glucosyltransferase (monoglucosyl) | 1,2-Dianteisoheptadecanoyl-sn-glycerol + UDPglucose ⇌ proton + Monoglucosyl-1,2 dianteisoheptadecanoylglycerol + UDP | cytosol | - | IAU_RS24585 | -
anteisoheptadecanoyl-UDP-glucosyltransferase (diglucosyl) | Monoglucosyl-1,2 dianteisoheptadecanoylglycerol + UDPglucose ⇌ Diglucosyl-1,2 dianteisoheptadecanoylglycerol + proton + UDP | cytosol | - | IAU_RS24585 | -
anteisoheptadecanoyl-Diacylglycerol kinase | 1,2-Dianteisoheptadecanoyl-sn-glycerol + ATP → ADP + proton + 1,2-dianteisoheptadecanoyl-sn-glycerol 3-phosphate (14-methyl-hexadecanoyl, anteiso-C17) | cytosol | 2.7.1.107 | IAU_RS13915 or WP_000715482.1 or WP_000977677.1 or WP_000085794.1 | -
isotetradecanoyl-glycerol-3-phosphate O-acyltransferase | Glycerol 3-phosphate + proton + fa1coa,Iso-C14:0 CoA Isotetradecanoyl-CoA → 1-isotetradecanoyl-sn-glycerol 3-phosphate (12-methyl-tridecanoyl, iso-C14) + Coenzyme A | cytosol | 2.3.1.15 | (WP_000258965.1 or WP_000610862.1) or (IAU_RS20940 and IAU_RS22275) | -

Subsystem: Glycerophospholipid metabolism